One subsystem of AGORA2 Parabacteroides merdae CL09T00C40, a genome-scale metabolic model of Parabacteroides merdae CL09T00C40, version 2.01: 13 reactions and 17 genes.
Reactions are grouped by the subsystem they have in other AGORA2 strains.

1. D-Fructose 1-Phosphate D-Glyceraldehyde-3-Phosphate-Lyase, EC 4.1.2.13
   D-Fructose 1-phosphate <-> Dihydroxyacetone phosphate + D-Glyceraldehyde  (cytoplasm)
   Genes: HMPREF1078_RS16065

2. Rhamnulose-1-phosphate aldolase, EC 4.1.2.19
   L-Rhamnulose 1-phosphate <-> Dihydroxyacetone phosphate + (S)-lactaldehyde  (cytoplasm)
   Genes: HMPREF1078_RS01770

3. Hexokinase (D-Mannose:ATP), EC 2.7.1.1, 2.7.1.7
   ATP + D-Mannose -> ADP + proton + D-Mannose 6-phosphate  (cytoplasm)

4. Mannose-6-Phosphate Isomerase, EC 5.3.1.8
   D-Mannose 6-phosphate <-> D-Fructose 6-phosphate  (cytoplasm)
   Genes: HMPREF1078_RS09880

5. Phosphomannomutase, EC 5.4.2.8
   D-Mannose 1-phosphate <-> D-Mannose 6-phosphate  (cytoplasm)
   Genes: HMPREF1078_RS00820

6. Mannose-1-Phosphate Guanylyltransferase (GDP), EC 2.7.7.22
   GDP + proton + D-Mannose 1-phosphate -> GDP-alpha-D-mannose(2-) + hydrogenphosphate  (cytoplasm)
   Genes: HMPREF1078_RS03840 or HMPREF1078_RS05160

7. GDP-D-Mannose Dehydratase, EC 4.2.1.47
   GDP-alpha-D-mannose(2-) -> GDP-4-dehydro-6-deoxy-alpha-D-mannose(2-) + Water  (cytoplasm)
   Genes: HMPREF1078_RS03855 or HMPREF1078_RS00185

8. GDP-L-Fucose Synthase, EC 1.1.1.271
   GDP-4-dehydro-6-deoxy-alpha-D-mannose(2-) + proton + Nicotinamide adenine dinucleotide phosphate - reduced -> GDP-L-fucose(2-) + Nicotinamide adenine dinucleotide phosphate  (cytoplasm)
   Genes: HMPREF1078_RS03850 or HMPREF1078_RS00180

9. Alpha-galactosidase (EC 3.2.1.22)
   Water + mannotriose (beta-1,4) <-> D-Galactose + Melibiose  (cytoplasm)
   Genes: HMPREF1078_RS02300

10. L-rhamnose isomerase, EC 5.3.1.14
   L-Rhamnose <-> L-Rhamnulose  (cytoplasm)
   Genes: HMPREF1078_RS01760

11. rhamnulokinase, EC 2.7.1.5
   ATP + L-Rhamnulose -> ADP + proton + L-Rhamnulose 1-phosphate  (cytoplasm)
   Genes: HMPREF1078_RS01755

12. xylose isomerase, EC 5.3.1.5
   D-glucose <-> D-Fructose  (cytoplasm)
   Genes: HMPREF1078_RS00455

13. Hexokinase (D-Fructose:ATP), EC 2.7.1.1, 2.7.1.4
   ATP + D-Fructose -> ADP + D-Fructose 6-phosphate + proton  (cytoplasm)
   Genes: HMPREF1078_RS06005 or HMPREF1078_RS05205 or HMPREF1078_RS09980

Subsystem: Fructose and mannose metabolism